Alanine, aspartate and glutamate metabolism in an organism or community that the file does not name
Subsystem of bin41.mdl (vicru93/Community-scale-metabolic-modelling-in-AD), a genome-scale metabolic model of an organism or community that the file does not name. It holds 15 reactions and 40 genes.
The model file names no subsystems; reactions are grouped by the subsystem or pathway that their identifiers have in BiGG, VMH, KEGG or MetaCyc, so a group may be only a fragment of its pathway.

1. Carbon-dioxide:ammonia ligase (ADP-forming,carbamate-phosphorylating), EC 6.3.4.16
   H2O + 2 ATP + CO2 + NH3 -> 2 ADP + Phosphate + 3 H+ + Carbamoylphosphate  (cytosol)
   Genes: bin41_SPAdes_re-assembly_contigs.fa_assembly.RAST.CDS.1607 and bin41_SPAdes_re-assembly_contigs.fa_assembly.RAST.CDS.1607_mRNA

2. (S)-1-pyrroline-5-carboxylate:NADP+ oxidoreductase, EC 1.5.1.12
   2 H2O + NADP + 1-Pyrroline-5-carboxylate <-> NADPH + L-Glutamate + H+  (cytosol)
   Genes: bin41_SPAdes_re-assembly_contigs.fa_assembly.RAST.CDS.2293

3. L-Alanine:2-oxoglutarate aminotransferase, EC 2.6.1.2
   2-Oxoglutarate + L-Alanine <-> Pyruvate + L-Glutamate  (cytosol)
   Genes: bin41_SPAdes_re-assembly_contigs.fa_assembly.RAST.CDS.1593_mRNA and bin41_SPAdes_re-assembly_contigs.fa_assembly.RAST.CDS.1593

4. L-glutamine:D-fructose-6-phosphate isomerase (deaminating), EC 2.6.1.16
   L-Glutamine + D-fructose-6-phosphate <-> L-Glutamate + D-Glucosamine phosphate  (cytosol)
   Genes: bin41_SPAdes_re-assembly_contigs.fa_assembly.RAST.CDS.245 and bin41_SPAdes_re-assembly_contigs.fa_assembly.RAST.CDS.245_mRNA

5. L-Glutamate:ammonia ligase (ADP-forming), EC 6.3.1.2
   ATP + NH3 + L-Glutamate -> ADP + Phosphate + L-Glutamine + H+  (cytosol)
   Genes: (bin41_SPAdes_re-assembly_contigs.fa_assembly.RAST.CDS.1592_mRNA and bin41_SPAdes_re-assembly_contigs.fa_assembly.RAST.CDS.1592) or (bin41_SPAdes_re-assembly_contigs.fa_assembly.RAST.CDS.1530_mRNA and bin41_SPAdes_re-assembly_contigs.fa_assembly.RAST.CDS.1530)

6. L-Glutamine amidohydrolase, EC 6.3.5.4, 3.5.1.38, 6.3.5.5, 3.5.1.2
   H2O + L-Glutamine -> NH3 + L-Glutamate  (cytosol)
   Genes: bin41_SPAdes_re-assembly_contigs.fa_assembly.RAST.CDS.1694 and bin41_SPAdes_re-assembly_contigs.fa_assembly.RAST.CDS.1953_mRNA and bin41_SPAdes_re-assembly_contigs.fa_assembly.RAST.CDS.1954 and bin41_SPAdes_re-assembly_contigs.fa_assembly.RAST.CDS.1953 and bin41_SPAdes_re-assembly_contigs.fa_assembly.RAST.CDS.1954_mRNA

7. L-Glutamate:NADP+ oxidoreductase (deaminating), EC 1.4.1.4, 1.4.1.3
   H2O + NADP + L-Glutamate <-> NADPH + NH3 + 2-Oxoglutarate + H+  (cytosol)
   Genes: (bin41_SPAdes_re-assembly_contigs.fa_assembly.RAST.CDS.394 and bin41_SPAdes_re-assembly_contigs.fa_assembly.RAST.CDS.394_mRNA) or (bin41_SPAdes_re-assembly_contigs.fa_assembly.RAST.CDS.844_mRNA and bin41_SPAdes_re-assembly_contigs.fa_assembly.RAST.CDS.844) or (bin41_SPAdes_re-assembly_contigs.fa_assembly.RAST.CDS.843 and bin41_SPAdes_re-assembly_contigs.fa_assembly.RAST.CDS.766_mRNA and bin41_SPAdes_re-assembly_contigs.fa_assembly.RAST.CDS.766 and bin41_SPAdes_re-assembly_contigs.fa_assembly.RAST.CDS.843_mRNA)

8. L-Aspartate:2-oxoglutarate aminotransferase, EC 2.6.1.1
   2-Oxoglutarate + L-Aspartate <-> L-Glutamate + Oxaloacetate  (cytosol)
   Genes: bin41_SPAdes_re-assembly_contigs.fa_assembly.RAST.CDS.2070_mRNA and bin41_SPAdes_re-assembly_contigs.fa_assembly.RAST.CDS.2070

9. L-Glutamate:NADP+ oxidoreductase (transaminating), EC 1.4.1.13
   NADP + 2 L-Glutamate <-> NADPH + 2-Oxoglutarate + L-Glutamine + H+  (cytosol)
   Genes: bin41_SPAdes_re-assembly_contigs.fa_assembly.RAST.CDS.843_mRNA and bin41_SPAdes_re-assembly_contigs.fa_assembly.RAST.CDS.766_mRNA and bin41_SPAdes_re-assembly_contigs.fa_assembly.RAST.CDS.766 and bin41_SPAdes_re-assembly_contigs.fa_assembly.RAST.CDS.844 and bin41_SPAdes_re-assembly_contigs.fa_assembly.RAST.CDS.843 and bin41_SPAdes_re-assembly_contigs.fa_assembly.RAST.CDS.844_mRNA

10. L-Aspartic acid:oxygen oxidoreductase (deaminating), EC 1.4.3.2, 1.4.3.16
   H2O + O2 + L-Aspartate -> NH3 + H2O2 + Oxaloacetate  (cytosol)
   Genes: bin41_SPAdes_re-assembly_contigs.fa_assembly.RAST.CDS.1062 and bin41_SPAdes_re-assembly_contigs.fa_assembly.RAST.CDS.1062_mRNA

11. 2-(Nomega-L-arginino)succinate arginine-lyase (fumarate-forming), EC 4.3.2.1
   L-Argininosuccinate <-> L-Arginine + Fumarate  (cytosol)
   Genes: bin41_SPAdes_re-assembly_contigs.fa_assembly.RAST.CDS.904 and bin41_SPAdes_re-assembly_contigs.fa_assembly.RAST.CDS.904_mRNA

12. L-Aspartate:ammonia ligase (AMP-forming), EC 6.3.1.1, 6.3.5.4
   ATP + NH3 + L-Aspartate -> PPi + AMP + 2 H+ + L-Asparagine  (cytosol)
   Genes: bin41_SPAdes_re-assembly_contigs.fa_assembly.RAST.CDS.1314_mRNA and bin41_SPAdes_re-assembly_contigs.fa_assembly.RAST.CDS.1314

13. L-Asparagine amidohydrolase, EC 3.5.1.1, 3.5.1.38
   H2O + L-Asparagine -> NH3 + L-Aspartate  (cytosol)
   Genes: (bin41_SPAdes_re-assembly_contigs.fa_assembly.RAST.CDS.1054 and bin41_SPAdes_re-assembly_contigs.fa_assembly.RAST.CDS.1054_mRNA) or (bin41_SPAdes_re-assembly_contigs.fa_assembly.RAST.CDS.998 and bin41_SPAdes_re-assembly_contigs.fa_assembly.RAST.CDS.998_mRNA)

14. aspartate racemase, EC 5.1.1.13
   L-Aspartate <-> D-Aspartate  (cytosol)
   Genes: bin41_SPAdes_re-assembly_contigs.fa_assembly.RAST.CDS.1655 and bin41_SPAdes_re-assembly_contigs.fa_assembly.RAST.CDS.1655_mRNA

15. L-Citrulline:L-aspartate ligase (AMP-forming), EC 6.3.4.5
   ATP + L-Aspartate + Citrulline -> PPi + AMP + 2 H+ + L-Argininosuccinate  (cytosol)
   Genes: bin41_SPAdes_re-assembly_contigs.fa_assembly.RAST.CDS.898 and bin41_SPAdes_re-assembly_contigs.fa_assembly.RAST.CDS.898_mRNA